Carbapenem biosynthesis - Stenotrophomonas sp. P2112
KEGG pathway stez00332
Organism: Stenotrophomonas sp. P2112 (Prokaryotes > Bacteria > other Gammaproteobacteria > Stenotrophomonas)
The steps and any description are KEGG's general ones. This genome's genes are matched to them by orthology.
Only part of this genome's gene assignments is listed here.
Class: Metabolism > Biosynthesis of other secondary metabolites

Carbapenems are broad-spectrum beta-lactam antibiotics, which are often considered as the antibiotics of last resort. A naturally occurring carbapenem, thienamycin, was first discovered in Streptomyces cattleya. This diagram shows how a simple carbapenem, carbapenem-3-carboxylate, is synthesized from malonyl-CoA and pyrroline-5-carboxylate. For structurally complex carbapenems, such as thienamycin, olivanic acid, epi-thienamycin and carbapenems of the OA-6129 group, uncertainty remains about the mechanism and timing for the inversion of the C-5 carbapenam bridgehead, the desaturation of the C-2/C-3 bond and the attachment of the C-2 and C-6 side chains.

## Reactions
* L-Glutamate => L-Glutamyl 5-phosphate. ATP + L-Glutamate <=> ADP + L-Glutamyl 5-phosphate (R00239, EC 2.7.2.11). Catalysed by glutamate 5-kinase: proB (ACEPA4_13455).
